Published model STM_v1_0: Glycerophospholipid metabolism (part 2 of 2)
Organism: Salmonella enterica subsp. enterica serovar Typhimurium str. LT2
228 reactions and 25 genes.
The model file names no subsystems; reactions are grouped by the subsystem or pathway that their identifiers have in BiGG, VMH, KEGG or MetaCyc, so a group may be only a fragment of its pathway.

116. Lysophospholipase L2 2 acylglycerophosphotidate n C181 (LPLIPAL2A181)
   2-octadec-11-enoyl-sn-glycerol-3-phosphate + H2O -> Glycerol-3-phosphate + 2 H + octadecenoate-n-C181  (cytosol)
   Genes: pldB

117. 2 acyl glycerophospho ethanolamine acyltransferase n C181 (2AGPEAT181)
   2-Acyl-sn-glycero-3-phosphoethanolamine-n-C181 + ATP + octadecenoate-n-C181 -> AMP + phosphatidylethanolamine-dioctadec-11-enoyl-n-C181 + Diphosphate  (cytosol)
   Genes: aas

118. 2 acyl glycerophospho glycerol acyltransferase n C181 (2AGPGAT181)
   2-Acyl-sn-glycero-3-phosphoglycerol-n-C181 + ATP + octadecenoate-n-C181 -> AMP + Phosphatidylglycerol-dioctadec-11-enoyl-n-C181 + Diphosphate  (cytosol)
   Genes: aas

119. Lysophospholipase L2 2 acylglycerophosphoethanolamine n C120 (LPLIPAL2E120)
   2-Acyl-sn-glycero-3-phosphoethanolamine-n-C120 + H2O -> Dodecanoate-n-C120 + sn-Glycero-3-phosphoethanolamine + H  (cytosol)
   Genes: pldB

120. Lysophospholipase L2 2 acylglycerophosphoethanolamine n C140 (LPLIPAL2E140)
   2-Acyl-sn-glycero-3-phosphoethanolamine-n-C140 + H2O -> sn-Glycero-3-phosphoethanolamine + H + tetradecanoate-n-C140  (cytosol)
   Genes: pldB

121. Lysophospholipase L2 2 acylglycerophosphoethanolamine n C141 (LPLIPAL2E141)
   2-Acyl-sn-glycero-3-phosphoethanolamine-n-C141 + H2O -> sn-Glycero-3-phosphoethanolamine + H + tetradecenoate-n-C141  (cytosol)
   Genes: pldB

122. Lysophospholipase L2 2 acylglycerophosphoethanolamine n C160 (LPLIPAL2E160), EC 3.1.1.5
   2-Acyl-sn-glycero-3-phosphoethanolamine-n-C160 + H2O -> sn-Glycero-3-phosphoethanolamine + H + Hexadecanoate-n-C160  (cytosol)
   Genes: pldB

123. Lysophospholipase L2 2 acylglycerophosphoethanolamine n C161 (LPLIPAL2E161)
   2-Acyl-sn-glycero-3-phosphoethanolamine-n-C161 + H2O -> sn-Glycero-3-phosphoethanolamine + H + Hexadecenoate-n-C161  (cytosol)
   Genes: pldB

124. Lysophospholipase L2 2 acylglycerophosphoethanolamine n C180 (LPLIPAL2E180), EC 3.1.1.5
   2-Acyl-sn-glycero-3-phosphoethanolamine-n-C180 + H2O -> sn-Glycero-3-phosphoethanolamine + H + octadecanoate-n-C180  (cytosol)
   Genes: pldB

125. Lysophospholipase L2 2 acylglycerophosphoethanolamine n C181 (LPLIPAL2E181)
   2-Acyl-sn-glycero-3-phosphoethanolamine-n-C181 + H2O -> sn-Glycero-3-phosphoethanolamine + H + octadecenoate-n-C181  (cytosol)
   Genes: pldB

126. Lysophospholipase L2 2 acylglycerophosphoglycerol n C120 (LPLIPAL2G120)
   2-Acyl-sn-glycero-3-phosphoglycerol-n-C120 + H2O -> Dodecanoate-n-C120 + Glycerophosphoglycerol + H  (cytosol)
   Genes: pldB

127. Lysophospholipase L2 2 acylglycerophosphoglycerol n C140 (LPLIPAL2G140)
   2-Acyl-sn-glycero-3-phosphoglycerol-n-C140 + H2O -> Glycerophosphoglycerol + H + tetradecanoate-n-C140  (cytosol)
   Genes: pldB

128. Lysophospholipase L2 2 acylglycerophosphoglycerol n C141 (LPLIPAL2G141)
   2-Acyl-sn-glycero-3-phosphoglycerol-n-C141 + H2O -> Glycerophosphoglycerol + H + tetradecenoate-n-C141  (cytosol)
   Genes: pldB

129. Lysophospholipase L2 2 acylglycerophosphoglycerol n C160 (LPLIPAL2G160)
   2-Acyl-sn-glycero-3-phosphoglycerol-n-C160 + H2O -> Glycerophosphoglycerol + H + Hexadecanoate-n-C160  (cytosol)
   Genes: pldB

130. Lysophospholipase L2 2 acylglycerophosphoglycerol n C161 (LPLIPAL2G161)
   2-Acyl-sn-glycero-3-phosphoglycerol-n-C161 + H2O -> Glycerophosphoglycerol + H + Hexadecenoate-n-C161  (cytosol)
   Genes: pldB

131. Lysophospholipase L2 2 acylglycerophosphoglycerol n C180 (LPLIPAL2G180)
   2-Acyl-sn-glycero-3-phosphoglycerol-n-C180 + H2O -> Glycerophosphoglycerol + H + octadecanoate-n-C180  (cytosol)
   Genes: pldB

132. Lysophospholipase L2 2 acylglycerophosphoglycerol n C181 (LPLIPAL2G181)
   2-Acyl-sn-glycero-3-phosphoglycerol-n-C181 + H2O -> Glycerophosphoglycerol + H + octadecenoate-n-C181  (cytosol)
   Genes: pldB

133. phosphatidylglycerol phosphate phosphatase periplasm n C140 (PGPP120pp), EC 3.1.3.27
   H2O + Phosphatidylglycerophosphate-didodecanoyl-n-C120 -> Phosphatidylglycerol-didodecanoyl-n-C120 + Phosphate  (periplasm)
   Genes: pgpB or pgpA

134. cardiolipin synthase periplasmic n C120 (CLPNS120pp)
   2 Phosphatidylglycerol-didodecanoyl-n-C120 <-> cardiolipin-tetradodecanoyl-n-C120 + Glycerol  (periplasm)
   Genes: cls or ybhO

135. cardiolipin hydrolase periplasm n C120 (CLPNH120pp)
   cardiolipin-tetradodecanoyl-n-C120 + H2O -> H + 1-2-didodecanoyl-sn-glycerol-3-phosphate + Phosphatidylglycerol-didodecanoyl-n-C120  (periplasm)

136. Phosphatidate phosphatase periplasmic n C120 (PAPA120pp)
   H2O + 1-2-didodecanoyl-sn-glycerol-3-phosphate -> 1-2-Diacyl-sn-glycerol-didodecanoyl-n-C120 + Phosphate  (periplasm)
   Genes: pgpB

137. Phospholipase A1 phosphatidate n C120  periplasm (PLIPA1A120pp), EC 3.1.1.32
   H2O + 1-2-didodecanoyl-sn-glycerol-3-phosphate -> 2-dodecanoyl-sn-glycerol-3-phosphate + Dodecanoate-n-C120  (periplasm)
   Genes: pldA

138. Phospholipase A2 phosphatidate n C120  periplasm (PLIPA2A120pp), EC 3.1.1.4
   H2O + 1-2-didodecanoyl-sn-glycerol-3-phosphate -> 1-dodecanoyl-sn-glycerol-3-phosphate + Dodecanoate-n-C120 + H  (periplasm)
   Genes: pldA

139. Lysophospholipase L1 2 acylglycerophosphotidate n C120  periplasm (LPLIPAL1A120pp), EC 3.1.1.5
   1-dodecanoyl-sn-glycerol-3-phosphate + H2O -> Dodecanoate-n-C120 + Glycerol-3-phosphate + H  (periplasm)
   Genes: tesA

140. Phospholipase A1 phosphatidylglycerol n C120  periplasm (PLIPA1G120pp)
   H2O + Phosphatidylglycerol-didodecanoyl-n-C120 -> 2-Acyl-sn-glycero-3-phosphoglycerol-n-C120 + Dodecanoate-n-C120 + H  (periplasm)
   Genes: pldA

141. Phospholipase A2 phosphatidylglycerol n C120  periplasm (PLIPA2G120pp)
   H2O + Phosphatidylglycerol-didodecanoyl-n-C120 -> 1-Acyl-sn-glycero-3-phosphoglycerol-n-C120 + Dodecanoate-n-C120 + H  (periplasm)
   Genes: pldA

142. Lysophospholipase L1 2 acylglycerophosphoglycerol n C120  periplasm (LPLIPAL1G120pp)
   1-Acyl-sn-glycero-3-phosphoglycerol-n-C120 + H2O -> Dodecanoate-n-C120 + Glycerophosphoglycerol + H  (periplasm)
   Genes: tesA

143. Glycerophosphodiester phosphodiesterase Glycerophosphoglycerol (GPDDA4pp), EC 3.1.4.46
   Glycerophosphoglycerol + H2O -> Glycerol-3-phosphate + Glycerol + H  (periplasm)
   Genes: glpQ

144. cardiolipin synthase periplasmic n C140 (CLPNS140pp)
   2 Phosphatidylglycerol-ditetradecanoyl-n-C140 <-> cardiolipin-tetratetradecanoyl-n-C140 + Glycerol  (periplasm)
   Genes: cls or ybhO

145. cardiolipin hydrolase periplasm n C140 (CLPNH140pp)
   cardiolipin-tetratetradecanoyl-n-C140 + H2O -> H + 1-2-ditetradecanoyl-sn-glycerol-3-phosphate + Phosphatidylglycerol-ditetradecanoyl-n-C140  (periplasm)

146. Phosphatidate phosphatase periplasmic n C140 (PAPA140pp)
   H2O + 1-2-ditetradecanoyl-sn-glycerol-3-phosphate -> 1-2-Diacyl-sn-glycerol-ditetradecanoyl-n-C140 + Phosphate  (periplasm)
   Genes: pgpB

147. Phospholipase A1 phosphatidate n C140  periplasm (PLIPA1A140pp), EC 3.1.1.32
   H2O + 1-2-ditetradecanoyl-sn-glycerol-3-phosphate -> 2-tetradecanoyl-sn-glycerol-3-phosphate + tetradecanoate-n-C140  (periplasm)
   Genes: pldA

148. Phospholipase A2 phosphatidate n C140  periplasm (PLIPA2A140pp), EC 3.1.1.4
   H2O + 1-2-ditetradecanoyl-sn-glycerol-3-phosphate -> 1-tetradecanoyl-sn-glycerol-3-phosphate + H + tetradecanoate-n-C140  (periplasm)
   Genes: pldA

149. Lysophospholipase L1 2 acylglycerophosphotidate n C140  periplasm (LPLIPAL1A140pp), EC 3.1.1.5
   1-tetradecanoyl-sn-glycerol-3-phosphate + H2O -> Glycerol-3-phosphate + H + tetradecanoate-n-C140  (periplasm)
   Genes: tesA

150. Phospholipase A1 phosphatidylglycerol n C140  periplasm (PLIPA1G140pp)
   H2O + Phosphatidylglycerol-ditetradecanoyl-n-C140 -> 2-Acyl-sn-glycero-3-phosphoglycerol-n-C140 + H + tetradecanoate-n-C140  (periplasm)
   Genes: pldA

151. Phospholipase A2 phosphatidylglycerol n C140  periplasm (PLIPA2G140pp)
   H2O + Phosphatidylglycerol-ditetradecanoyl-n-C140 -> 1-Acyl-sn-glycero-3-phosphoglycerol-n-C140 + H + tetradecanoate-n-C140  (periplasm)
   Genes: pldA

152. Lysophospholipase L1 2 acylglycerophosphoglycerol n C140  periplasm (LPLIPAL1G140pp)
   1-Acyl-sn-glycero-3-phosphoglycerol-n-C140 + H2O -> Glycerophosphoglycerol + H + tetradecanoate-n-C140  (periplasm)
   Genes: tesA

153. cardiolipin synthase periplasmic n C141 (CLPNS141pp)
   2 Phosphatidylglycerol-ditetradec-7-enoyl-n-C141 <-> cardiolipin-tetratetradec-7-enoyl-n-C141 + Glycerol  (periplasm)
   Genes: cls or ybhO

154. cardiolipin hydrolase periplasm n C141 (CLPNH141pp)
   cardiolipin-tetratetradec-7-enoyl-n-C141 + H2O -> H + 1-2-ditetradec-7-enoyl-sn-glycerol-3-phosphate + Phosphatidylglycerol-ditetradec-7-enoyl-n-C141  (periplasm)

155. Phosphatidate phosphatase periplasmic n C141 (PAPA141pp)
   H2O + 1-2-ditetradec-7-enoyl-sn-glycerol-3-phosphate -> 1-2-Diacyl-sn-glycerol-ditetradec-7-enoyl-n-C141 + Phosphate  (periplasm)
   Genes: pgpB

156. Phospholipase A1 phosphatidate n C141  periplasm (PLIPA1A141pp), EC 3.1.1.32
   H2O + 1-2-ditetradec-7-enoyl-sn-glycerol-3-phosphate -> 2-tetradec-7-enoyl-sn-glycerol-3-phosphate + tetradecenoate-n-C141  (periplasm)
   Genes: pldA

157. Phospholipase A2 phosphatidate n C141  periplasm (PLIPA2A141pp), EC 3.1.1.4
   H2O + 1-2-ditetradec-7-enoyl-sn-glycerol-3-phosphate -> 1-tetradec-7-enoyl-sn-glycerol-3-phosphate + H + tetradecenoate-n-C141  (periplasm)
   Genes: pldA

158. Lysophospholipase L1 2 acylglycerophosphotidate n C141  periplasm (LPLIPAL1A141pp), EC 3.1.1.5
   1-tetradec-7-enoyl-sn-glycerol-3-phosphate + H2O -> Glycerol-3-phosphate + H + tetradecenoate-n-C141  (periplasm)
   Genes: tesA

159. Phospholipase A1 phosphatidylglycerol n C141  periplasm (PLIPA1G141pp)
   H2O + Phosphatidylglycerol-ditetradec-7-enoyl-n-C141 -> 2-Acyl-sn-glycero-3-phosphoglycerol-n-C141 + H + tetradecenoate-n-C141  (periplasm)
   Genes: pldA

160. Phospholipase A2 phosphatidylglycerol n C141  periplasm (PLIPA2G141pp)
   H2O + Phosphatidylglycerol-ditetradec-7-enoyl-n-C141 -> 1-Acyl-sn-glycero-3-phosphoglycerol-n-C141 + H + tetradecenoate-n-C141  (periplasm)
   Genes: pldA

161. Lysophospholipase L1 2 acylglycerophosphoglycerol n C141  periplasm (LPLIPAL1G141pp)
   1-Acyl-sn-glycero-3-phosphoglycerol-n-C141 + H2O -> Glycerophosphoglycerol + H + tetradecenoate-n-C141  (periplasm)
   Genes: tesA

162. cardiolipin synthase periplasmic n C160 (CLPNS160pp)
   2 Phosphatidylglycerol-dihexadecanoyl-n-C160 <-> cardiolipin-tetrahexadecanoyl-n-C160 + Glycerol  (periplasm)
   Genes: cls or ybhO

163. cardiolipin hydrolase periplasm n C160 (CLPNH160pp)
   cardiolipin-tetrahexadecanoyl-n-C160 + H2O -> H + 1-2-dihexadecanoyl-sn-glycerol-3-phosphate + Phosphatidylglycerol-dihexadecanoyl-n-C160  (periplasm)

164. Phosphatidate phosphatase periplasmic n C160 (PAPA160pp), EC 3.1.3.4
   H2O + 1-2-dihexadecanoyl-sn-glycerol-3-phosphate -> 1-2-Diacyl-sn-glycerol-dihexadecanoyl-n-C160 + Phosphate  (periplasm)
   Genes: pgpB

165. Phospholipase A1 phosphatidate n C160  periplasm (PLIPA1A160pp), EC 3.1.1.32
   H2O + 1-2-dihexadecanoyl-sn-glycerol-3-phosphate -> 2-hexadecanoyl-sn-glycerol-3-phosphate + Hexadecanoate-n-C160  (periplasm)
   Genes: pldA

166. Phospholipase A2 phosphatidate n C160  periplasm (PLIPA2A160pp), EC 3.1.1.4
   H2O + 1-2-dihexadecanoyl-sn-glycerol-3-phosphate -> 1-hexadecanoyl-sn-glycerol-3-phosphate + H + Hexadecanoate-n-C160  (periplasm)
   Genes: pldA

167. Lysophospholipase L1 2 acylglycerophosphotidate n C160  periplasm (LPLIPAL1A160pp), EC 3.1.1.5
   1-hexadecanoyl-sn-glycerol-3-phosphate + H2O -> Glycerol-3-phosphate + H + Hexadecanoate-n-C160  (periplasm)
   Genes: tesA

168. Phospholipase A1 phosphatidylglycerol n C160  periplasm (PLIPA1G160pp)
   H2O + Phosphatidylglycerol-dihexadecanoyl-n-C160 -> 2-Acyl-sn-glycero-3-phosphoglycerol-n-C160 + H + Hexadecanoate-n-C160  (periplasm)
   Genes: pldA

169. Phospholipase A2 phosphatidylglycerol n C160  periplasm (PLIPA2G160pp)
   H2O + Phosphatidylglycerol-dihexadecanoyl-n-C160 -> 1-Acyl-sn-glycero-3-phosphoglycerol-n-C160 + H + Hexadecanoate-n-C160  (periplasm)
   Genes: pldA

170. Lysophospholipase L1 2 acylglycerophosphoglycerol n C160  periplasm (LPLIPAL1G160pp)
   1-Acyl-sn-glycero-3-phosphoglycerol-n-C160 + H2O -> Glycerophosphoglycerol + H + Hexadecanoate-n-C160  (periplasm)
   Genes: tesA

171. apolipoprotein N acyltransferase phosphatidylglycerol periplasm (ALPATG160pp)
   Braun apolipoprotein + Phosphatidylglycerol-dihexadecanoyl-n-C160 -> 2-Acyl-sn-glycero-3-phosphoglycerol-n-C160 + Braun lipoprotein  (periplasm)
   Genes: lnt and lpp

172. cardiolipin synthase periplasmic n C161 (CLPNS161pp)
   2 Phosphatidylglycerol-dihexadec-9-enoyl-n-C161 <-> cardiolipin-tetrahexadec-9-enoyl-n-C161 + Glycerol  (periplasm)
   Genes: cls or ybhO

173. cardiolipin hydrolase periplasm n C161 (CLPNH161pp)
   cardiolipin-tetrahexadec-9-enoyl-n-C161 + H2O -> H + 1-2-dihexadec-9-enoyl-sn-glycerol-3-phosphate + Phosphatidylglycerol-dihexadec-9-enoyl-n-C161  (periplasm)

174. Phosphatidate phosphatase periplasmic n C161 (PAPA161pp)
   H2O + 1-2-dihexadec-9-enoyl-sn-glycerol-3-phosphate -> 1-2-Diacyl-sn-glycerol-dihexadec-9-enoyl-n-C161 + Phosphate  (periplasm)
   Genes: pgpB

175. Phospholipase A1 phosphatidate n C161  periplasm (PLIPA1A161pp)
   H2O + 1-2-dihexadec-9-enoyl-sn-glycerol-3-phosphate -> 2-hexadec-9-enoyl-sn-glycerol-3-phosphate + Hexadecenoate-n-C161  (periplasm)
   Genes: pldA

176. Phospholipase A2 phosphatidate n C161  periplasm (PLIPA2A161pp)
   H2O + 1-2-dihexadec-9-enoyl-sn-glycerol-3-phosphate -> 1-hexadec-9-enoyl-sn-glycerol-3-phosphate + H + Hexadecenoate-n-C161  (periplasm)
   Genes: pldA

177. Lysophospholipase L1 2 acylglycerophosphotidate n C161  periplasm (LPLIPAL1A161pp)
   1-hexadec-9-enoyl-sn-glycerol-3-phosphate + H2O -> Glycerol-3-phosphate + H + Hexadecenoate-n-C161  (periplasm)
   Genes: tesA

178. Phospholipase A1 phosphatidylglycerol n C161  periplasm (PLIPA1G161pp)
   H2O + Phosphatidylglycerol-dihexadec-9-enoyl-n-C161 -> 2-Acyl-sn-glycero-3-phosphoglycerol-n-C161 + H + Hexadecenoate-n-C161  (periplasm)
   Genes: pldA

179. Phospholipase A2 phosphatidylglycerol n C161  periplasm (PLIPA2G161pp)
   H2O + Phosphatidylglycerol-dihexadec-9-enoyl-n-C161 -> 1-Acyl-sn-glycero-3-phosphoglycerol-n-C161 + H + Hexadecenoate-n-C161  (periplasm)
   Genes: pldA

180. Lysophospholipase L1 2 acylglycerophosphoglycerol n C161  periplasm (LPLIPAL1G161pp)
   1-Acyl-sn-glycero-3-phosphoglycerol-n-C161 + H2O -> Glycerophosphoglycerol + H + Hexadecenoate-n-C161  (periplasm)
   Genes: tesA

181. cardiolipin synthase periplasmic n C180 (CLPNS180pp)
   2 Phosphatidylglycerol-dioctadecanoyl-n-C180 <-> cardiolipin-tetraoctadecanoyl-n-C180 + Glycerol  (periplasm)
   Genes: cls or ybhO

182. cardiolipin hydrolase periplasm n C180 (CLPNH180pp)
   cardiolipin-tetraoctadecanoyl-n-C180 + H2O -> H + 1-2-dioctadecanoyl-sn-glycerol-3-phosphate + Phosphatidylglycerol-dioctadecanoyl-n-C180  (periplasm)

183. Phosphatidate phosphatase periplasmic n C180 (PAPA180pp)
   H2O + 1-2-dioctadecanoyl-sn-glycerol-3-phosphate -> 1-2-Diacyl-sn-glycerol-dioctadecanoyl-n-C180 + Phosphate  (periplasm)
   Genes: pgpB

184. Phospholipase A1 phosphatidate n C180  periplasm (PLIPA1A180pp), EC 3.1.1.32
   H2O + 1-2-dioctadecanoyl-sn-glycerol-3-phosphate -> 2-octadecanoyl-sn-glycerol-3-phosphate + octadecanoate-n-C180  (periplasm)
   Genes: pldA

185. Phospholipase A2 phosphatidate n C180  periplasm (PLIPA2A180pp), EC 3.1.1.4
   H2O + 1-2-dioctadecanoyl-sn-glycerol-3-phosphate -> 1-octadecanoyl-sn-glycerol-3-phosphate + H + octadecanoate-n-C180  (periplasm)
   Genes: pldA

186. Lysophospholipase L1 2 acylglycerophosphotidate n C180  periplasm (LPLIPAL1A180pp), EC 3.1.1.5
   1-octadecanoyl-sn-glycerol-3-phosphate + H2O -> Glycerol-3-phosphate + H + octadecanoate-n-C180  (periplasm)
   Genes: tesA

187. Phospholipase A1 phosphatidylglycerol n C180  periplasm (PLIPA1G180pp)
   H2O + Phosphatidylglycerol-dioctadecanoyl-n-C180 -> 2-Acyl-sn-glycero-3-phosphoglycerol-n-C180 + H + octadecanoate-n-C180  (periplasm)
   Genes: pldA

188. Phospholipase A2 phosphatidylglycerol n C180  periplasm (PLIPA2G180pp)
   H2O + Phosphatidylglycerol-dioctadecanoyl-n-C180 -> 1-Acyl-sn-glycero-3-phosphoglycerol-n-C180 + H + octadecanoate-n-C180  (periplasm)
   Genes: pldA

189. Lysophospholipase L1 2 acylglycerophosphoglycerol n C180  periplasm (LPLIPAL1G180pp)
   1-Acyl-sn-glycero-3-phosphoglycerol-n-C180 + H2O -> Glycerophosphoglycerol + H + octadecanoate-n-C180  (periplasm)
   Genes: tesA

190. cardiolipin synthase periplasmic n C181 (CLPNS181pp)
   2 Phosphatidylglycerol-dioctadec-11-enoyl-n-C181 <-> cardiolipin-tetraoctadec-11-enoyl-n-C181 + Glycerol  (periplasm)
   Genes: cls or ybhO

191. cardiolipin hydrolase periplasm n C181 (CLPNH181pp)
   cardiolipin-tetraoctadec-11-enoyl-n-C181 + H2O -> H + 1-2-dioctadec-11-enoyl-sn-glycerol-3-phosphate + Phosphatidylglycerol-dioctadec-11-enoyl-n-C181  (periplasm)

192. Phosphatidate phosphatase periplasmic n C181 (PAPA181pp)
   H2O + 1-2-dioctadec-11-enoyl-sn-glycerol-3-phosphate -> 1-2-Diacyl-sn-glycerol-dioctadec-11-enoyl-n-C181 + Phosphate  (periplasm)
   Genes: pgpB

193. Phospholipase A1 phosphatidate n C181  periplasm (PLIPA1A181pp)
   H2O + 1-2-dioctadec-11-enoyl-sn-glycerol-3-phosphate -> 2-octadec-11-enoyl-sn-glycerol-3-phosphate + octadecenoate-n-C181  (periplasm)
   Genes: pldA

194. Phospholipase A2 phosphatidate n C181  periplasm (PLIPA2A181pp)
   H2O + 1-2-dioctadec-11-enoyl-sn-glycerol-3-phosphate -> 1-octadec-11-enoyl-sn-glycerol-3-phosphate + H + octadecenoate-n-C181  (periplasm)
   Genes: pldA

195. Lysophospholipase L1 2 acylglycerophosphotidate n C181  periplasm (LPLIPAL1A181pp)
   1-octadec-11-enoyl-sn-glycerol-3-phosphate + H2O -> Glycerol-3-phosphate + H + octadecenoate-n-C181  (periplasm)
   Genes: tesA

196. Phospholipase A1 phosphatidylglycerol n C181  periplasm (PLIPA1G181pp)
   H2O + Phosphatidylglycerol-dioctadec-11-enoyl-n-C181 -> 2-Acyl-sn-glycero-3-phosphoglycerol-n-C181 + H + octadecenoate-n-C181  (periplasm)
   Genes: pldA

197. Phospholipase A2 phosphatidylglycerol n C181  periplasm (PLIPA2G181pp)
   H2O + Phosphatidylglycerol-dioctadec-11-enoyl-n-C181 -> 1-Acyl-sn-glycero-3-phosphoglycerol-n-C181 + H + octadecenoate-n-C181  (periplasm)
   Genes: pldA

198. Lysophospholipase L1 2 acylglycerophosphoglycerol n C181  periplasm (LPLIPAL1G181pp)
   1-Acyl-sn-glycero-3-phosphoglycerol-n-C181 + H2O -> Glycerophosphoglycerol + H + octadecenoate-n-C181  (periplasm)
   Genes: tesA

199. phosphatidylglycerol phosphate phosphatase periplasm n C140 (PGPP140pp)
   H2O + Phosphatidylglycerophosphate-ditetradecanoyl-n-C140 -> Phosphatidylglycerol-ditetradecanoyl-n-C140 + Phosphate  (periplasm)
   Genes: pgpB or pgpA

200. phosphatidylglycerol phosphate phosphatase periplasm n C141 (PGPP141pp)
   H2O + Phosphatidylglycerophosphate-ditetradec-7-enoyl-n-C141 -> Phosphatidylglycerol-ditetradec-7-enoyl-n-C141 + Phosphate  (periplasm)
   Genes: pgpA or pgpB

201. phosphatidylglycerol phosphate phosphatase periplasm n C160 (PGPP160pp), EC 3.1.3.27
   H2O + Phosphatidylglycerophosphate-dihexadecanoyl-n-C160 -> Phosphatidylglycerol-dihexadecanoyl-n-C160 + Phosphate  (periplasm)
   Genes: pgpA or pgpB

202. phosphatidylglycerol phosphate phosphatase periplasm n C161 (PGPP161pp), EC 3.1.3.27
   H2O + Phosphatidylglycerophosphate-dihexadec-9-enoyl-n-C161 -> Phosphatidylglycerol-dihexadec-9-enoyl-n-C161 + Phosphate  (periplasm)
   Genes: pgpB or pgpA

203. phosphatidylglycerol phosphate phosphatase periplasm n C180 (PGPP180pp), EC 3.1.3.27
   H2O + Phosphatidylglycerophosphate-dioctadecanoyl-n-C180 -> Phosphatidylglycerol-dioctadecanoyl-n-C180 + Phosphate  (periplasm)
   Genes: pgpB or pgpA

204. phosphatidylglycerol phosphate phosphatase periplasm n C181 (PGPP181pp), EC 3.1.3.27
   H2O + Phosphatidylglycerophosphate-dioctadec-11-enoyl-n-C181 -> Phosphatidylglycerol-dioctadec-11-enoyl-n-C181 + Phosphate  (periplasm)
   Genes: pgpA or pgpB

205. Phospholipase A1 phosphatidylethanolamine n C120  periplasm (PLIPA1E120pp)
   H2O + phosphatidylethanolamine-didodecanoyl-n-C120 -> 2-Acyl-sn-glycero-3-phosphoethanolamine-n-C120 + Dodecanoate-n-C120 + H  (periplasm)
   Genes: pldA

206. Phospholipase A1 phosphatidylethanolamine n C140  periplasm (PLIPA1E140pp)
   H2O + phosphatidylethanolamine-ditetradecanoyl-n-C140 -> 2-Acyl-sn-glycero-3-phosphoethanolamine-n-C140 + H + tetradecanoate-n-C140  (periplasm)
   Genes: pldA

207. Phospholipase A1 phosphatidylethanolamine n C141  periplasm (PLIPA1E141pp)
   H2O + phosphatidylethanolamine-ditetradec-7-enoyl-n-C141 -> 2-Acyl-sn-glycero-3-phosphoethanolamine-n-C141 + H + tetradecenoate-n-C141  (periplasm)
   Genes: pldA

208. Phospholipase A1 phosphatidylethanolamine n C160  periplasm (PLIPA1E160pp), EC 3.1.1.32
   H2O + phosphatidylethanolamine-dihexadecanoyl-n-C160 -> 2-Acyl-sn-glycero-3-phosphoethanolamine-n-C160 + H + Hexadecanoate-n-C160  (periplasm)
   Genes: pldA

209. Phospholipase A1 phosphatidylethanolamine n C161  periplasm (PLIPA1E161pp)
   H2O + phosphatidylethanolamine-dihexadec-9enoyl-n-C161 -> 2-Acyl-sn-glycero-3-phosphoethanolamine-n-C161 + H + Hexadecenoate-n-C161  (periplasm)
   Genes: pldA

210. Phospholipase A1 phosphatidylethanolamine n C180  periplasm (PLIPA1E180pp), EC 3.1.1.32
   H2O + phosphatidylethanolamine-dioctadecanoyl-n-C180 -> 2-Acyl-sn-glycero-3-phosphoethanolamine-n-C180 + H + octadecanoate-n-C180  (periplasm)
   Genes: pldA

211. Phospholipase A1 phosphatidylethanolamine n C181  periplasm (PLIPA1E181pp)
   H2O + phosphatidylethanolamine-dioctadec-11-enoyl-n-C181 -> 2-Acyl-sn-glycero-3-phosphoethanolamine-n-C181 + H + octadecenoate-n-C181  (periplasm)
   Genes: pldA

212. Phospholipase A2 phosphatidylethanolamine n C120  periplasm (PLIPA2E120pp)
   H2O + phosphatidylethanolamine-didodecanoyl-n-C120 -> 1-Acyl-sn-glycero-3-phosphoethanolamine-n-C120 + Dodecanoate-n-C120 + H  (periplasm)
   Genes: pldA

213. Lysophospholipase L1 2 acylglycerophosphoethanolamine n C120  periplasm (LPLIPAL1E120pp)
   1-Acyl-sn-glycero-3-phosphoethanolamine-n-C120 + H2O -> Dodecanoate-n-C120 + sn-Glycero-3-phosphoethanolamine + H  (periplasm)
   Genes: tesA

214. Glycerophosphodiester phosphodiesterase Glycerophosphoethanolamine (GPDDA2pp), EC 3.1.4.2, 3.1.4.46
   sn-Glycero-3-phosphoethanolamine + H2O -> Ethanolamine + Glycerol-3-phosphate + H  (periplasm)
   Genes: glpQ

215. Phospholipase A2 phosphatidylethanolamine n C140  periplasm (PLIPA2E140pp)
   H2O + phosphatidylethanolamine-ditetradecanoyl-n-C140 -> 1-Acyl-sn-glycero-3-phosphoethanolamine-n-C140 + H + tetradecanoate-n-C140  (periplasm)
   Genes: pldA

216. Lysophospholipase L1 2 acylglycerophosphoethanolamine n C140  periplasm (LPLIPAL1E140pp)
   1-Acyl-sn-glycero-3-phosphoethanolamine-n-C140 + H2O -> sn-Glycero-3-phosphoethanolamine + H + tetradecanoate-n-C140  (periplasm)
   Genes: tesA

217. Phospholipase A2 phosphatidylethanolamine n C141  periplasm (PLIPA2E141pp)
   H2O + phosphatidylethanolamine-ditetradec-7-enoyl-n-C141 -> 1-Acyl-sn-glycero-3-phosphoethanolamine-n-C141 + H + tetradecenoate-n-C141  (periplasm)
   Genes: pldA

218. Lysophospholipase L1 2 acylglycerophosphoethanolamine n C141  periplasm (LPLIPAL1E141pp)
   1-Acyl-sn-glycero-3-phosphoethanolamine-n-C141 + H2O -> sn-Glycero-3-phosphoethanolamine + H + tetradecenoate-n-C141  (periplasm)
   Genes: tesA

219. Phospholipase A2 phosphatidylethanolamine n C160  periplasm (PLIPA2E160pp)
   H2O + phosphatidylethanolamine-dihexadecanoyl-n-C160 -> 1-Acyl-sn-glycero-3-phosphoethanolamine-n-C160 + H + Hexadecanoate-n-C160  (periplasm)
   Genes: pldA

220. Lysophospholipase L1 2 acylglycerophosphoethanolamine n C160  periplasm (LPLIPAL1E160pp)
   1-Acyl-sn-glycero-3-phosphoethanolamine-n-C160 + H2O -> sn-Glycero-3-phosphoethanolamine + H + Hexadecanoate-n-C160  (periplasm)
   Genes: tesA

221. Phospholipase A2 phosphatidylethanolamine n C161  periplasm (PLIPA2E161pp)
   H2O + phosphatidylethanolamine-dihexadec-9enoyl-n-C161 -> 1-Acyl-sn-glycero-3-phosphoethanolamine-n-C161 + H + Hexadecenoate-n-C161  (periplasm)
   Genes: pldA

222. Lysophospholipase L1 2 acylglycerophosphoethanolamine n C161  periplasm (LPLIPAL1E161pp)
   1-Acyl-sn-glycero-3-phosphoethanolamine-n-C161 + H2O -> sn-Glycero-3-phosphoethanolamine + H + Hexadecenoate-n-C161  (periplasm)
   Genes: tesA

223. Phospholipase A2 phosphatidylethanolamine n C180  periplasm (PLIPA2E180pp)
   H2O + phosphatidylethanolamine-dioctadecanoyl-n-C180 -> 1-Acyl-sn-glycero-3-phosphoethanolamine-n-C180 + H + octadecanoate-n-C180  (periplasm)
   Genes: pldA

224. Lysophospholipase L1 2 acylglycerophosphoethanolamine n C180  periplasm (LPLIPAL1E180pp)
   1-Acyl-sn-glycero-3-phosphoethanolamine-n-C180 + H2O -> sn-Glycero-3-phosphoethanolamine + H + octadecanoate-n-C180  (periplasm)
   Genes: tesA

225. Phospholipase A2 phosphatidylethanolamine n C181  periplasm (PLIPA2E181pp)
   H2O + phosphatidylethanolamine-dioctadec-11-enoyl-n-C181 -> 1-Acyl-sn-glycero-3-phosphoethanolamine-n-C181 + H + octadecenoate-n-C181  (periplasm)
   Genes: pldA

226. Lysophospholipase L1 2 acylglycerophosphoethanolamine n C181  periplasm (LPLIPAL1E181pp)
   1-Acyl-sn-glycero-3-phosphoethanolamine-n-C181 + H2O -> sn-Glycero-3-phosphoethanolamine + H + octadecenoate-n-C181  (periplasm)
   Genes: tesA

227. Sulfite reductase (SO3R)
   5 H + 3 Nicotinamide-adenine-dinucleotide--reduced + Sulfite -> 3 H2O + Hydrogen-sulfide + 3 Nicotinamide-adenine-dinucleotide  (cytosol)
   Genes: asrA and asrB and asrC

228. apolipoprotein N acyltransferase phosphatidylethanolamine periplasm (ALPATE160pp)
   Braun apolipoprotein + phosphatidylethanolamine-dihexadecanoyl-n-C160 -> 2-Acyl-sn-glycero-3-phosphoethanolamine-n-C160 + Braun lipoprotein  (periplasm)
   Genes: lnt and lpp